LF82 (PaulineGHG/aucomana): 5-methoxy-6-methylbenzimidazolyl adenosylcobamide biosynthesis from adenosylcobinamide-GDP
Organism: an organism or community that the file does not name
3 reactions and 4 genes.

reaction | equation | compartment | EC | gene rule | PMID
RXN-19301 | β-nicotinate D-ribonucleotide + 5-methoxy-6-methylbenzimidazole => 5-methoxy-6-methylbenzimidazole ribotide phosphate + nicotinate + H+ | cytosol | - | (LF82_0336) or (LF82_2726) | -
RXN-19305 | adenosylcobinamide-GDP + 5-methoxy-6-methylbenzimidazole ribotide phosphate => Coα-[α-(5-methoxy-6-methylbenzimidazolyl)]-Coβ-adenosylcobamide 5'-phosphate + GMP + H+ | cytosol | - | LF82_0335 | -
RXN-19322 | Coα-[α-(5-methoxy-6-methylbenzimidazolyl)]-Coβ-adenosylcobamide 5'-phosphate + H2O => Coα-[α-(5-methoxy-6-methyl-benzimidazolyl)]-Coβ-adenosylcobamide + phosphate | cytosol | - | LF82_0334 | -